Methionine Metabolism in an organism or community that the file does not name
Subsystem of SRR9206305.asm1 (Gibbons-Lab/2021_microbiome_course_data), a genome-scale metabolic model of an organism or community that the file does not name. It holds 27 reactions and 19 genes.
The model file names no subsystems; reactions are grouped by the subsystem or pathway that their identifiers have in BiGG, VMH, KEGG or MetaCyc, so a group may be only a fragment of its pathway.

- 1,2-Dihydroxy-5-(methylthio)pent-1-en-3-one + O2 -> 4-Methylthio-2-oxobutanoate + Formate + H+ in the cytosol. Acireductone dioxygenase (EC 1.13.11.54), no gene assigned.
- 4-Methylthio-2-oxobutanoate + L-Glutamate <-> 2-Oxoglutarate + H+ + L-Methionine in the cytosol. Methionine transaminase (EC 2.6.1.5, 2.6.1.57), encoded by k141_143_15 or k141_265_15.
- ATP + H2O + L-Methionine -> S-Adenosyl-L-methionine + Phosphate + Diphosphate in the cytosol. Methionine adenosyltransferase (EC 2.5.1.6), encoded by k141_154_4.
- S-Adenosyl-L-methionine + Cytosine <-> 5-Methylcytosine + S-Adenosyl-L-homocysteine + H+ in the cytosol. Cytosine 5 methyltransferase (EC 2.1.1.37), no gene assigned.
- S-Adenosyl-L-homocysteine + H2O -> Adenine + S-Ribosyl-L-homocysteine in the cytosol. S-adenosylhomocysteine nucleosidase (EC 3.2.2.9), encoded by k141_250_26.
- S-Adenosyl-L-homocysteine + H2O <-> Adenosine + L-Homocysteine in the cytosol. Adenosylhomocysteinase (EC 3.3.1.1), encoded by k141_211_19.
- L-Homocysteine + L-Serine -> L-Cystathionine + H2O in the cytosol. Cystathionine beta synthase (EC 4.2.1.22), encoded by k141_191_19 or k141_65_27.
- L-Cystathionine + H2O -> 2-Oxobutanoate + L-Cysteine + Ammonium in the cytosol. Cystathionine g lyase (EC 4.4.1.1), encoded by k141_164_30 or k141_274_27.
- O Acetyl L homoserine + L-Cysteine <-> Acetate + L-Cystathionine + H+ in the cytosol. Metb1 (rev) (EC 2.5.1.48), encoded by k141_274_27.
- Acetate + H+ + L-Homocysteine + Sulfite + Oxidized thioredoxin -> O Acetyl L homoserine + Reduced thioredoxin + Thiosulfate in the cytosol. HCYSS2, encoded by k141_274_27.
- O Acetyl L homoserine + Methanethiol -> Acetate + H+ + L-Methionine in the cytosol. O acetylhomoserine  thiol  lyase (EC 2.5.1.49), encoded by k141_274_27 or (k141_164_30 and k141_65_27).
- H2O + L-Methionine -> 2-Oxobutanoate + Methanethiol + Ammonium in the cytosol. Methionine g lyase (EC 4.4.1.11), encoded by k141_274_27.
- Hydrogen peroxide + L-Methionine -> H2O + L-Methionine Sulfoxide in the cytosol. Methionine oxidation (spontaneous), spontaneous (no gene).
- L-Methionine Sulfoxide + Reduced thioredoxin -> H2O + L-Methionine + Oxidized thioredoxin in the cytosol. L-methionine-S-oxide reductase (EC 1.8.4.13, 1.8.4.14), encoded by k141_101_43 or k141_263_11 or (k141_101_43 and k141_220_35) or (k141_101_43 and k141_263_11) or (k141_220_35 and k141_40_43) or (k141_263_11 and k141_40_43).
- Hydrogen peroxide + L-Methionine -> H2O + L-methionine-R-sulfoxide in the cytosol. Methionine oxidation 2 (spontaneous), spontaneous (no gene).
- L-methionine-R-sulfoxide + Reduced thioredoxin -> H2O + L-Methionine + Oxidized thioredoxin in the cytosol. L-methionine-R-sulfoxide reductase (EC 1.8.4.14), encoded by k141_101_43 or k141_263_11 or (k141_101_43 and k141_220_35) or (k141_101_43 and k141_263_11) or (k141_220_35 and k141_40_43) or (k141_263_11 and k141_40_43).
- L-Homocysteine + 5 Methyltetrahydropteroyltri L glutamate C25H36N8O12 <-> Tetrahydropteroyltri L glutamate C24H34N8O12 + L-Methionine in the cytosol. MS_1, encoded by k141_162_5.
- O Acetyl L homoserine + Hydrogen sulfide -> Acetate + H+ + L-Homocysteine in the cytosol. O acetylhomoserine  thiol  lyase (EC 2.5.1.49), encoded by k141_164_30 or k141_274_27.
- S-Adenosyl-L-methionine + L-Homocysteine -> S-Adenosyl-L-homocysteine + H+ + L-Methionine in the cytosol. Homocysteine S-methyltransferase (EC 2.1.1.10), encoded by k141_250_21 or k141_40_83.
- 5-Methyltetrahydrofolate + L-Homocysteine -> H+ + L-Methionine + 5,6,7,8-Tetrahydrofolate in the cytosol. Methionine synthase (EC 2.1.1.13), encoded by k141_40_83.
- Hydrogen sulfide + O-Succinyl-L-homoserine <-> L-Homocysteine + Succinate + H+ in the cytosol. O succinylhomoserine lyase  H2S (EC 2.5.1.-, 2.5.1.48), encoded by k141_164_30 or k141_274_27.
- Hydrogen sulfide + O-Succinyl-L-homoserine <-> H+ + L-Homocysteine + Succinate in the cytosol. O-succinylhomoserine lyase (H2S) (EC 2.5.1.-, 2.5.1.48), encoded by k141_274_27.
- L-Cystathionine + H2O -> L-Homocysteine + Ammonium + Pyruvate in the cytosol. Cystathionine b-lyase (EC 4.4.1.8), encoded by k141_173_19 or k141_227_11 or k141_274_27.
- L-Cysteine + O-Succinyl-L-homoserine -> L-Cystathionine + H+ + Succinate in the cytosol. O-succinylhomoserine lyase (L-cysteine) (EC 2.5.1.48), encoded by k141_164_30 or k141_274_27.
- Acetyl-CoA + L-Homoserine -> O Acetyl L homoserine + CoA in the cytosol. Homoserine O trans acetylase (EC 2.3.1.31), encoded by k141_274_27 or k141_274_51.
- L-Homoserine + Succinyl-CoA -> CoA + O-Succinyl-L-homoserine in the cytosol. Homoserine O-succinyltransferase (EC 2.3.1.46), encoded by k141_274_51.
- H2O + O-Succinyl-L-homoserine -> 2-Oxobutanoate + H+ + Ammonium + Succinate in the cytosol. O succinylhomoserine lyase  elimination   reversible (EC 2.5.1.48, 4.2.99.9), encoded by k141_164_30 or k141_274_27.

Genes: k141_250_26, k141_211_19, k141_274_27, k141_164_30, k141_65_27, k141_143_15, k141_265_15, k141_173_19, k141_227_11, k141_191_19, k141_250_21, k141_40_83, k141_274_51, k141_154_4, k141_101_43, k141_263_11, k141_220_35, k141_40_43, k141_162_5